One subsystem of AGORA2 Escherichia coli EC1850, a genome-scale metabolic model of Escherichia coli EC1850, version 2.01: 3 reactions and 2 genes.

1. 6, 7-Dihydropteridine Reductase, EC 1.5.1.34
   6,7-dihydrobiopterin + proton + Nicotinamide adenine dinucleotide - reduced -> Nicotinamide adenine dinucleotide + 5,6,7,8-tetrahydrobiopterin  (cytosol)
   Genes: BB97_RS21825

2. GTP Cyclohydrolase I, EC 3.5.4.16
   GTP + Water -> 7,8-dihydroneopterin 3-triphosphate(4-) + Formate + proton  (cytosol)
   Genes: 1005545.3.3007_1.peg

3. NADPH:6, 7-Dihydropteridine Oxidoreductase Ec:1.5.1.34
   6,7-dihydrobiopterin + proton + Nicotinamide adenine dinucleotide phosphate - reduced -> Nicotinamide adenine dinucleotide phosphate + 5,6,7,8-tetrahydrobiopterin  (cytosol)
   Genes: BB97_RS21825

Genes: BB97_RS21825, 1005545.3.3007_1.peg

Subsystem: Tetrahydrobiopterin metabolism